One subsystem of EMBL GEMs Bacteroides thetaiotaomicron VPI 5482, a genome-scale metabolic model of Bacteroides thetaiotaomicron VPI 5482: 3 reactions and 2 genes.
The model file names no subsystems; reactions are grouped by the subsystem or pathway that their identifiers have in BiGG, VMH, KEGG or MetaCyc, so a group may be only a fragment of its pathway.

1. Acyl-CoA dehydrogenase (butanoyl-CoA), EC 1.3.99.2
   Crotonoyl-CoA + H+ + NADH -> Butanoyl-CoA + NAD+  (cytosol)
   Genes: NP_810719.1

2. Acyl-CoA dehydrogenase (hexanoyl-CoA), EC 1.3.1.44
   H+ + Trans-Hex-2-enoyl-CoA + NADH -> Hexanoyl-CoA (n-C6:0CoA) + NAD+  (cytosol)
   Genes: NP_810719.1

3. Fatty acid  CoA ligase  tetradecanoate
   ATP + CoA + Tetradecanoate (n-C14:0) -> AMP + Diphosphate + Tetradecanoyl-CoA (n-C14:0CoA)  (cytosol)
   Genes: NP_811694.1

Genes: NP_810719.1, NP_811694.1

Subsystem: Fatty Acid Degradation